Sulfur cycle - Bacteroides thetaiotaomicron VPI-5482
KEGG pathway bth01320
Organism: Bacteroides thetaiotaomicron VPI-5482 (Prokaryotes > Bacteria > Bacteroidota > Bacteroides)
Genes are placed on KEGG's reference pathway by orthology. The organism may not use every step.
Class: Pathway map

[Reactions]
Sulfate => Adenylyl sulfate. ATP + Sulfate <=> Diphosphate + Adenylyl sulfate (R00529, EC 2.7.7.4). Catalysed by sulfate adenylyltransferase subunit 1: BT_0415; sulfate adenylyltransferase subunit 2: BT_0414.
Adenylyl sulfate => 3'-Phosphoadenylyl sulfate. ATP + Adenylyl sulfate <=> ADP + 3'-Phosphoadenylyl sulfate (R00509, EC 2.7.1.25). Catalysed by adenylylsulfate kinase: BT_0413.
Hydrogen sulfide => L-Cysteine. O-Acetyl-L-serine + Hydrogen sulfide <=> L-Cysteine + Acetate (R00897, EC 2.5.1.47). Catalysed by cysteine synthase: BT_1852, BT_3080.

[Other genes on the map]
BT_0515: terminal quinol oxidase, subunit, putative (doxD-like) [K05908; EC 1.8.5.2]

[Modules complete in this genome]
Cysteine biosynthesis, serine => cysteine (M00021)
